Lactobacillus brevis strain NPS-QW-145 (Tjmoutinho/Lactobacillus): Pyrimidine metabolism
Organism: Levilactobacillus brevis
49 reactions and 34 genes.
The model file names no subsystems; reactions are grouped by the subsystem or pathway that their identifiers have in BiGG, VMH, KEGG or MetaCyc, so a group may be only a fragment of its pathway.

1. ATP:CMP phosphotransferase (rxn00364_c), EC 2.7.4.14, 2.7.4.25
   ATP + CMP + H+ ⇌ ADP + CDP  (cytosol)
   Genes: 1580__SBML_DOTBSBML_DOT__peg_._1532

2. 2'-Deoxycytidine diphosphate:oxidized-thioredoxin 2'-oxidoreductase (rxn06076_c), EC 1.17.4.1
   CDP + trdrd → H2O + dCDP + trdox  (cytosol)
   Genes: 1580__SBML_DOTBSBML_DOT__peg_._395 and 1580__SBML_DOTBSBML_DOT__peg_._919 and 1580__SBML_DOTBSBML_DOT__peg_._920

3. ATP:dCDP phosphotransferase (rxn01673_c), EC 2.7.4.6
   ATP + dCDP ⇌ ADP + dCTP  (cytosol)
   Genes: 1580__SBML_DOTBSBML_DOT__peg_._1711

4. dCTP aminohydrolase (dUMP-forming) (rxn05059_c), EC 3.5.4.30
   2 H2O + dCTP ⇌ PPi + NH3 + H+ + dUMP  (cytosol)
   Genes: 1580__SBML_DOTBSBML_DOT__peg_._586

5. ATP:deoxyuridine 5'-phosphotransferase (rxn01518_c), EC 2.7.1.21
   ATP + Deoxyuridine ⇌ ADP + H+ + dUMP  (cytosol)
   Genes: 1580__SBML_DOTBSBML_DOT__peg_._1086

6. ATP:dUMP phosphotransferase (rxn01517_c), EC 2.7.4.4, 2.7.4.9
   ATP + H+ + dUMP ⇌ ADP + dUDP  (cytosol)
   Genes: 1580__SBML_DOTBSBML_DOT__peg_._1313

7. ATP:dUDP phosphotransferase (rxn01678_c), EC 2.7.4.6
   ATP + dUDP ⇌ ADP + dUTP  (cytosol)
   Genes: 1580__SBML_DOTBSBML_DOT__peg_._1711

8. dUTP nucleotidohydrolase (rxn01519_c), EC 3.6.1.19, 3.6.1.23
   H2O + dUTP → PPi + 2 H+ + dUMP  (cytosol)
   Genes: 1580__SBML_DOTBSBML_DOT__peg_._896

9. 2'-Deoxyuridine 5'-monophosphate phosphohydrolase (rxn01521_c), EC 3.1.3.5
   H2O + dUMP → Phosphate + Deoxyuridine  (cytosol)
   Genes: 1580__SBML_DOTBSBML_DOT__peg_._319

10. deoxyuridine:orthophosphate 2-deoxy-D-ribosyltransferase (rxn01799_c), EC 2.4.2.1, 2.4.2.23, 2.4.2.3
   Phosphate + Deoxyuridine ⇌ Uracil + deoxyribose-1-phosphate  (cytosol)
   Genes: 1580__SBML_DOTBSBML_DOT__peg_._1927 or 1580__SBML_DOTBSBML_DOT__peg_._1925

11. uracil hydro-lyase (adding D-ribose 5-phosphate;pseudouridine-5'-phosphate-forming) (rxn00776_c), EC 3.2.-.-, 4.2.1.70
   Uracil + ribose-5-phosphate → H2O + Pseudouridine 5'-phosphate  (cytosol)
   Genes: (1580__SBML_DOTBSBML_DOT__peg_._1225 or 1580__SBML_DOTBSBML_DOT__peg_._1538) and 1580__SBML_DOTBSBML_DOT__peg_._1452

12. UMP:diphosphate phospho-alpha-D-ribosyltransferase (rxn00711_c), EC 2.4.2.9
   Uracil + PRPP → PPi + H+ + UMP  (cytosol)
   Genes: 1580__SBML_DOTBSBML_DOT__peg_._1091 and 1580__SBML_DOTBSBML_DOT__peg_._1453

13. Uridine 5'-monophosphate phosphohydrolase (rxn00708_c), EC 3.1.3.5
   H2O + UMP → Phosphate + Uridine  (cytosol)
   Genes: 1580__SBML_DOTBSBML_DOT__peg_._319

14. Uridine:phosphate alpha-D-ribosyltransferase (rxn01366_c), EC 2.4.2.2, 2.4.2.3
   Phosphate + Uridine ⇌ Uracil + Ribose 1-phosphate  (cytosol)
   Genes: 1580__SBML_DOTBSBML_DOT__peg_._1925

15. Cytidine:orthophosphate alpha-D-ribosyltransferase (rxn01648_c), EC 2.4.2.2
   Phosphate + Cytidine ⇌ Cytosine + Ribose 1-phosphate  (cytosol)
   Genes: 1580__SBML_DOTBSBML_DOT__peg_._1925

16. Cytosine aminohydrolase (rxn00717_c), EC 3.5.4.1
   H2O + H+ + Cytosine → NH3 + Uracil  (cytosol)
   Genes: 1580__SBML_DOTBSBML_DOT__peg_._2294

17. GTP:uridine 5'-phosphotransferase (rxn00713_c), EC 2.7.1.48
   GTP + Uridine ⇌ GDP + H+ + UMP  (cytosol)
   Genes: 1580__SBML_DOTBSBML_DOT__peg_._1276

18. ATP:UMP phosphotransferase (rxn00119_c), EC 2.7.4.14, 2.7.4.22, 2.7.4.4
   ATP + H+ + UMP ⇌ ADP + UDP  (cytosol)
   Genes: 1580__SBML_DOTBSBML_DOT__peg_._2032 or 1580__SBML_DOTBSBML_DOT__peg_._1313

19. ATP:uridine 5'-phosphotransferase (rxn00709_c), EC 2.7.1.48
   ATP + Uridine ⇌ ADP + H+ + UMP  (cytosol)
   Genes: 1580__SBML_DOTBSBML_DOT__peg_._1276

20. ITP:uridine 5'-phosphotransferase (rxn00715_c), EC 2.7.1.48
   ITP + Uridine ⇌ H+ + IDP + UMP  (cytosol)
   Genes: 1580__SBML_DOTBSBML_DOT__peg_._1276

21. ITP:cytidine 5'-phosphotransferase (rxn00707_c), EC 2.7.1.48
   ITP + Cytidine ⇌ CMP + H+ + IDP  (cytosol)
   Genes: 1580__SBML_DOTBSBML_DOT__peg_._1532

22. 5,10-Methylenetetrahydrofolate:dUMP C-methyltransferase (rxn01520_c), EC 2.1.1.45
   5-10-Methylenetetrahydrofolate + dUMP → dTMP + Dihydrofolate  (cytosol)
   Genes: 1580__SBML_DOTBSBML_DOT__peg_._1523

23. Thymidylate 5'-phosphohydrolase (rxn01145_c), EC 3.1.3.35, 3.1.3.5
   H2O + dTMP → Phosphate + Thymidine  (cytosol)
   Genes: 1580__SBML_DOTBSBML_DOT__peg_._319

24. ATP:thymidine 5'-phosphotransferase (rxn01143_c), EC 2.7.1.21
   ATP + Thymidine ⇌ ADP + H+ + dTMP  (cytosol)
   Genes: 1580__SBML_DOTBSBML_DOT__peg_._1086

25. ATP:dTMP phosphotransferase (rxn01513_c), EC 2.7.4.12, 2.7.4.13, 2.7.4.9
   ATP + H+ + dTMP ⇌ ADP + dTDP  (cytosol)
   Genes: 1580__SBML_DOTBSBML_DOT__peg_._928

26. ATP:dTDP phosphotransferase (rxn01512_c), EC 2.7.4.6
   ATP + dTDP ⇌ ADP + TTP  (cytosol)
   Genes: 1580__SBML_DOTBSBML_DOT__peg_._1711

27. ATP:dCMP phosphotransferase (rxn01219_c), EC 2.7.4.14, 2.7.4.25
   ATP + H+ + dCMP ⇌ ADP + dCDP  (cytosol)
   Genes: 1580__SBML_DOTBSBML_DOT__peg_._1532

28. NADPH:oxidized-thioredoxin oxidoreductase (rxn05289_c), EC 1.6.4.5, 1.8.1.9
   NADPH + H+ + trdox ⇌ NADP + trdrd  (cytosol)
   Genes: 1580__SBML_DOTBSBML_DOT__peg_._2177 or 1580__SBML_DOTBSBML_DOT__peg_._968

29. 2'-Deoxyuridine 5'-diphosphate:oxidized-thioredoxin 2'-oxidoreductase (rxn06075_c), EC 1.17.4.1
   UDP + trdrd → H2O + dUDP + trdox  (cytosol)
   Genes: 1580__SBML_DOTBSBML_DOT__peg_._395 and 1580__SBML_DOTBSBML_DOT__peg_._919 and 1580__SBML_DOTBSBML_DOT__peg_._920

30. ATP:CDP phosphotransferase (rxn00409_c), EC 2.7.4.6
   ATP + CDP ⇌ ADP + CTP  (cytosol)
   Genes: 1580__SBML_DOTBSBML_DOT__peg_._1711

31. UTP:ammonia ligase(ADP-forming) (rxn00410_c), EC 6.3.4.2
   ATP + NH3 + UTP ⇌ ADP + Phosphate + CTP + 2 H+  (cytosol)
   Genes: 1580__SBML_DOTBSBML_DOT__peg_._808

32. 2'-Deoxycytidine 5'-monophosphate phosphohydrolase (rxn01218_c), EC 3.1.3.-, 3.1.3.5
   H2O + dCMP → Phosphate + Deoxycytidine  (cytosol)
   Genes: 1580__SBML_DOTBSBML_DOT__peg_._319

33. Deoxycytidine aminohydrolase (rxn01800_c), EC 3.5.4.14, 3.5.4.5
   H2O + H+ + Deoxycytidine → NH3 + Deoxyuridine  (cytosol)
   Genes: 1580__SBML_DOTBSBML_DOT__peg_._586 or 1580__SBML_DOTBSBML_DOT__peg_._1304

34. dCMP aminohydrolase (rxn01217_c), EC 3.5.4.12
   H2O + H+ + dCMP → NH3 + dUMP  (cytosol)
   Genes: 1580__SBML_DOTBSBML_DOT__peg_._1743

35. Orotidine-5'-phosphate:diphosphate phospho-alpha-D-ribosyl-transferase (rxn01362_c), EC 2.4.2.10
   PRPP + Orotate → PPi + H+ + Orotidylic acid  (cytosol)
   Genes: 1580__SBML_DOTBSBML_DOT__peg_._169

36. orotidine-5'-phosphate carboxy-lyase (UMP-forming) (rxn00710_c), EC 4.1.1.23
   H+ + Orotidylic acid → CO2 + UMP  (cytosol)
   Genes: 1580__SBML_DOTBSBML_DOT__peg_._170

37. 2',3'-Cyclic CMP 3'-nucleotidohydrolase (rxn02762_c), EC 3.1.4.16
   H2O + 2',3'-Cyclic CMP → H+ + 3'-CMP  (cytosol)
   Genes: 1580__SBML_DOTBSBML_DOT__peg_._58

38. Cytidine-5'-monophosphate phosphohydrolase (rxn00363_c), EC 3.1.3.5, 3.1.3.91
   H2O + CMP → Phosphate + Cytidine  (cytosol)
   Genes: 1580__SBML_DOTBSBML_DOT__peg_._319

39. GTP:cytidine 5'-phosphotransferase (rxn00369_c), EC 2.7.1.-, 2.7.1.48
   GTP + Cytidine ⇌ GDP + CMP + H+  (cytosol)
   Genes: 1580__SBML_DOTBSBML_DOT__peg_._1276

40. ATP:cytidine 5'-phosphotransferase (rxn00365_c), EC 2.7.1.-, 2.7.1.213, 2.7.1.48
   ATP + Cytidine ⇌ ADP + CMP + H+  (cytosol)
   Genes: 1580__SBML_DOTBSBML_DOT__peg_._1276

41. UTP:cytidine 5'-phosphotransferase (rxn00368_c), EC 2.7.1.48
   UTP + Cytidine ⇌ UDP + CMP + H+  (cytosol)
   Genes: 1580__SBML_DOTBSBML_DOT__peg_._1276

42. Cytidine aminohydrolase (rxn01368_c), EC 3.5.4.5
   H2O + H+ + Cytidine → NH3 + Uridine  (cytosol)
   Genes: 1580__SBML_DOTBSBML_DOT__peg_._586 or 1580__SBML_DOTBSBML_DOT__peg_._1304

43. 2',3'-Cyclic UMP 3'-nucleotidohydrolase (rxn02522_c), EC 3.1.4.16
   H2O + 2',3'-Cyclic UMP → H+ + 3'-UMP  (cytosol)
   Genes: 1580__SBML_DOTBSBML_DOT__peg_._58

44. 5-Methylcytosine aminohydrolase (rxn01025_c), EC 3.5.4.1
   H2O + H+ + 5-Methylcytosine → NH3 + Thymine  (cytosol)
   Genes: 1580__SBML_DOTBSBML_DOT__peg_._2294

45. P1,P4-bis(5'-uridyl)-tetraphosphate uridylohydrolase (rxn00714_c), EC 3.6.1.17
   H2O + UppppU → UTP + H+ + UMP  (cytosol)
   Genes: 1580__SBML_DOTBSBML_DOT__peg_._1438

46. UTP:L-glutamine amido-ligase (ADP-forming) (rxn00412_c), EC 6.3.4.2
   H2O + ATP + L-Glutamine + UTP → ADP + Phosphate + L-Glutamate + CTP + 2 H+  (cytosol)
   Genes: 1580__SBML_DOTBSBML_DOT__peg_._808

47. ATP:UDP phosphotransferase (rxn00117_c), EC 2.7.4.6
   ATP + UDP ⇌ ADP + UTP  (cytosol)
   Genes: 1580__SBML_DOTBSBML_DOT__peg_._1711

48. hydrogen-carbonate:L-glutamine amido-ligase (ADP-forming, carbamate-phosphorylating) (rxn00414_c), EC 6.3.5.5
   H2O + 2 ATP + L-Glutamine + H2CO3 → 2 ADP + Phosphate + L-Glutamate + 2 H+ + Carbamoylphosphate  (cytosol)
   Genes: 1580__SBML_DOTBSBML_DOT__peg_._1454 and 1580__SBML_DOTBSBML_DOT__peg_._1455

49. Carbamoyl-phosphate:L-aspartate carbamoyltransferase (rxn01018_c), EC 2.1.3.2
   L-Aspartate + Carbamoylphosphate → Phosphate + H+ + N-Carbamoyl-L-aspartate  (cytosol)
   Genes: 1580__SBML_DOTBSBML_DOT__peg_._150